One subsystem of Generated from BioCyc Pathway/Genome Database (SystemsBioinformatics/pub-data), a genome-scale metabolic model of Lactiplantibacillus plantarum WCFS1: 4 reactions and 6 genes.

1. Biotin holoenzyme synthetase, EC 6.3.4.15
   a [biotin carboxyl-carrier protein]-L-lysine + biotin + ATP -> a [biotin carboxyl-carrier protein]-N6-biotinyl-L-lysine + H+ + diphosphate + AMP  (CCO-CYTOSOL)
   Note: BIOCYC: BIOTINLIG-RXN

2. RXN-7101
   2 a [biotin carboxyl-carrier protein]-N6-biotinyl-L-lysine -> a [biotin carboxyl-carrier-protein dimer]-N6-biotinyl-L-lysine  (CCO-CYTOSOL)
   Note: BIOCYC: RXN-7101

3. biotin carboxylase, EC 6.3.4.14
   hydrogencarbonate + a [biotin carboxyl-carrier-protein dimer]-N6-biotinyl-L-lysine + ATP -> a [carboxyl-carrier protein dimer]-N6-carboxybiotinyl-L-lysine + H+ + ADP + phosphate  (CCO-CYTOSOL)
   Genes: (lp_1678) or (lp_0590)
   Note: BIOCYC: BIOTIN-CARBOXYL-RXN

4. RXN0-5055, EC 2.1.3.15
   a [carboxyl-carrier protein dimer]-N6-carboxybiotinyl-L-lysine + acetyl-CoA -> malonyl-CoA + a [biotin carboxyl-carrier-protein dimer]-N6-biotinyl-L-lysine  (CCO-CYTOSOL)
   Genes: (lp_1679) or (lp_1680) or (lp_0591) or (lp_0592)
   Note: BIOCYC: RXN0-5055

Subsystem: biotin-carboxyl carrier protein assembly